One subsystem of 1226325.0 (lanl/friendlyNets), a genome-scale metabolic model of Clostridium sp. KLE 1755: 20 reactions and 28 genes.
The model file names no subsystems; reactions are grouped by the subsystem or pathway that their identifiers have in BiGG, VMH, KEGG or MetaCyc, so a group may be only a fragment of its pathway.

1. acetyl-CoA:L-serine O-acetyltransferase, EC 2.3.1.30
   Acetyl-CoA + L-Serine => CoA + O-Acetyl-L-serine  (cytosol)
   Genes: WP_268061369.1

2. O3-acetyl-L-serine:hydrogen-sulfide 2-amino-2-carboxyethyltransferase, EC 2.5.1.47, 2.5.1.65
   H2S + O-Acetyl-L-serine => Acetate + L-Cysteine  (cytosol)
   Genes: WP_268061160.1

3. L-Cysteine:2-oxoglutarate aminotransferase, EC 2.6.1.1, 2.6.1.3
   2-Oxoglutarate + L-Cysteine <=> Mercaptopyruvate + L-Glutamate  (cytosol)
   Genes: WP_268059888.1 or WP_268060655.1 or WP_268059665.1 or WP_268061014.1 or WP_268062962.1 or WP_268061889.1 or WP_268062673.1

4. 3-Mercaptopyruvate:cyanide sulfurtransferase, EC 2.8.1.2
   Sulfite + Mercaptopyruvate => Pyruvate + H2S2O3  (cytosol)

5. O-acetyl-L-homoserine acetate-lyase (L-homocysteine forming)
   O-Acetyl-L-homoserine + H2S2O3 + trdrd => Acetate + H+ + Sulfite + Homocysteine + trdox  (cytosol)
   Genes: WP_268059863.1

6. 5-Methyltetrahydrofolate:L-homocysteine S-methyltransferase, EC 2.1.1.13
   Homocysteine + 5-Methyltetrahydrofolate <=> L-Methionine + Tetrahydrofolate  (cytosol)
   Genes: WP_268062432.1 or WP_268062431.1

7. ATP:L-methionine S-adenosyltransferase, EC 2.5.1.6
   H2O + ATP + L-Methionine => S-Adenosyl-L-methionine + Phosphate + PPi + H+  (cytosol)
   Genes: WP_268061214.1 or WP_268059966.1

8. S-adenosyl-L-methionine carboxy-lyase [(5-deoxy-5-adenosyl)(3-aminopropyl)methylsulfonium-forming], EC 4.1.1.50
   S-Adenosyl-L-methionine + H+ => CO2 + S-Adenosylmethioninamine  (cytosol)
   Genes: WP_268061650.1 or WP_268060628.1

9. S-Adenosylmethioninamine:putrescine 3-aminopropyltransferase, EC 2.5.1.16
   S-Adenosylmethioninamine + Putrescine => H+ + 5-Methylthioadenosine + Spermidine  (cytosol)
   Genes: WP_268060475.1

10. Methylthioadenosine methylthioribohydrolase, EC 3.2.2.16, 3.2.2.9
   5-Methylthioadenosine + H2O <=> Adenine + 5-Methylthio-D-ribose  (cytosol)
   Genes: (WP_268062075.1 or WP_268059570.1) and (WP_268062075.1 or WP_268059570.1)

11. S-Adenosyl-L-homocysteine homocysteinylribohydrolase, EC 3.2.2.9
   S-Adenosyl-homocysteine + H2O <=> S-Ribosylhomocysteine + Adenine  (cytosol)
   Genes: WP_268062075.1 or WP_268059570.1

12. ATP:S5-methyl-5-thio-D-ribose 1-phosphotransferase, EC 2.7.1.100
   ATP + 5-Methylthio-D-ribose => ADP + H+ + methylthioribose-1-phosphate  (cytosol)
   Genes: WP_268061680.1 or WP_268060101.1

13. 5-Methylthio-5-deoxy-D-ribose-1-phosphate ketol-isomerase, EC 5.3.1.23
   methylthioribose-1-phosphate <=> methylthioribulose-1-phosphate  (cytosol)
   Genes: WP_268061679.1 or WP_268060105.1

14. L-methionine:oxidized-thioredoxin S-oxidoreductase, EC 1.8.4.13, 1.8.4.14
   H2O + L-Methionine + trdox <=> L-Methionine S-oxide + trdrd  (cytosol)
   Genes: WP_268059613.1

15. L-methionine methanethiol-lyase (deaminating;2-oxobutanoate-forming), EC 4.4.1.11
   H2O + L-Methionine <=> MTTL + NH3 + 2-Oxobutyrate  (cytosol)
   Genes: WP_268062528.1 or WP_268060454.1 or WP_268060456.1

16. O-Succinyl-L-homoserine succinate-lyase (adding cysteine), EC 2.5.1.48, 4.2.99.9
   L-Cysteine + O-Succinyl-L-homoserine <=> (2R)-2-azaniumyl-4-{[(2R)-2-azaniumyl-2-carboxylatoethyl]sulfanyl}butanoate + Succinate + H+  (cytosol)
   Genes: WP_268059863.1

17. O-acetyl-L-homoserine:hydrogen sulfide S-(3-amino-3-carboxypropyl)transferase, EC 2.5.1.49, 4.2.99.10
   H2S + O-Acetyl-L-homoserine => Acetate + Homocysteine  (cytosol)
   Genes: WP_268059863.1

18. Succinyl-CoA:L-homoserine O-succinyltransferase, EC 2.3.1.46
   Succinyl-CoA + L-Homoserine => CoA + O-Succinyl-L-homoserine  (cytosol)
   Genes: WP_268059865.1

19. O4-succinyl-L-homoserine:hydrogen sulfide S-(3-amino-3-carboxypropyl)transferase, EC 2.5.1.-, 2.5.1.48
   O-Succinyl-L-homoserine + H2S => Succinate + Homocysteine  (cytosol)
   Genes: WP_268059863.1

20. S-Adenosyl-L-homocysteine hydrolase, EC 3.3.1.1
   H2O + S-Adenosyl-homocysteine => Homocysteine + Adenosine  (cytosol)

Genes: WP_268061369.1, WP_268062075.1, WP_268059570.1, WP_268061160.1, WP_268061679.1, WP_268060105.1, WP_268059863.1, WP_268061214.1, WP_268059966.1, WP_268059888.1, WP_268060655.1, WP_268059665.1, WP_268061014.1, WP_268062962.1, WP_268061889.1, WP_268062673.1, WP_268061680.1, WP_268060101.1, WP_268059613.1, WP_268062528.1, WP_268060454.1, WP_268060456.1, WP_268062432.1, WP_268062431.1, WP_268060475.1, WP_268059865.1, WP_268061650.1, WP_268060628.1

Subsystem: Cysteine and methionine metabolism